# Cardiolipin Biosynthesis CL(16:0/20:1(11Z)/22:0/22:0) (SMP0098656, PW099679)

Organism: Drosophila melanogaster
Category: Metabolite Pathway / Metabolic

## Description
Cardiolipin (CL) is an important component of the inner mitochondrial membrane where it constitutes about 20% of the total lipid composition. It is essential for the optimal function of numerous enzymes that are involved in mitochondrial energy metabolism (Wikipedia). Cardiolipin biosynthesis occurs mainly in the mitochondria, but there also exists an alternative synthesis route for CDP-diacylglycerol that takes place in the endoplasmic reticulum. This second route may supplement this pathway. All membrane-localized enzymes are coloured dark green in the image. First, dihydroxyacetone phosphate (or glycerone phosphate) from glycolysis is used by the cytosolic enzyme glycerol-3-phosphate dehydrogenase [NAD(+)] to synthesize sn-glycerol 3-phosphate. Second, the mitochondrial outer membrane enzyme glycerol-3-phosphate acyltransferase esterifies an acyl-group to the sn-1 position of sn-glycerol 3-phosphate to form 1-acyl-sn-glycerol 3-phosphate (lysophosphatidic acid or LPA). Third, the enzyme 1-acyl-sn-glycerol-3-phosphate acyltransferase converts LPA into phosphatidic acid (PA or 1,2-diacyl-sn-glycerol 3-phosphate) by esterifying an acyl-group to the sn-2 position of the glycerol backbone. PA is then transferred to the inner mitochondrial membrane to continue cardiolipin synthesis. Fourth, magnesium-dependent phosphatidate cytidylyltransferase catalyzes the conversion of PA into CDP-diacylglycerol. Fifth, CDP-diacylglycerol--glycerol-3-phosphate 3-phosphatidyltransferase synthesizes phosphatidylglycerophosphate (PGP). Sixth, phosphatidylglycerophosphatase and protein-tyrosine phosphatase dephosphorylates PGP to form phosphatidylglycerol (PG). Last, cardiolipin synthase catalyzes the synthesis of cardiolipin by transferring a phosphatidyl group from a second CDP-diacylglycerol to PG. It requires a divalent metal cation cofactor.

## Proteins
Phosphatidate cytidylyltransferase (CdsA-RA, B6IDT4); BcDNA.GH07066 (mino, Q9Y137); 1-acyl-sn-glycerol-3-phosphate acyltransferase (Agpat1, Q9VYJ4); Glycerol-3-phosphate dehydrogenase [NAD(+)], cytoplasmic (Gpdh, Q9VML0); CDP-diacylglycerol--glycerol-3-phosphate 3-phosphatidyltransferase (PL D, Q9VE36); Phosphatidylglycerophosphatase and protein-tyrosine phosphatase 1 (PTPMT1, Q9VCI6); Probable cardiolipin synthase (CMP-forming) (CLS, Q9VBN4)

## Metabolites
CDP-DG(16:0/20:1(11Z)); CDP-DG(22:0/22:0); CL(16:0/20:1(11Z)/22:0/22:0); Coenzyme A; Cytidine monophosphate; Cytidine triphosphate; Dihydroxyacetone phosphate; Glycerol 3-phosphate; Gondoyl-CoA; Hydrogen Ion; LPA(16:0/0:0); NAD; NADH; PA(16:0/20:1(11Z)); PG(16:0/20:1(11Z)); PGP(16:0/20:1(11Z)); Palmityl-CoA; Phosphate; Pyrophosphate; Water

## Reactions
1. NADH + Dihydroxyacetone phosphate + Hydrogen Ion => NAD + Glycerol 3-phosphate; catalyst: Glycerol-3-phosphate dehydrogenase [NAD(+)], cytoplasmic (Gpdh)
2. Palmityl-CoA + Glycerol 3-phosphate => Coenzyme A + LPA(16:0/0:0); catalyst: BcDNA.GH07066 (mino)
3. Gondoyl-CoA + LPA(16:0/0:0) => Coenzyme A + PA(16:0/20:1(11Z)); catalyst: 1-acyl-sn-glycerol-3-phosphate acyltransferase (Agpat1)
4. Transport: PA(16:0/20:1(11Z)) [Mitochondrial Outer Membrane] => PA(16:0/20:1(11Z)) [Mitochondrial Inner Membrane]
5. Cytidine triphosphate + PA(16:0/20:1(11Z)) => CDP-DG(16:0/20:1(11Z)) + Pyrophosphate; catalyst: Phosphatidate cytidylyltransferase (CdsA-RA); EC 2.7.7.41
6. CDP-DG(16:0/20:1(11Z)) + Glycerol 3-phosphate => Cytidine monophosphate + PGP(16:0/20:1(11Z)); catalyst: CDP-diacylglycerol--glycerol-3-phosphate 3-phosphatidyltransferase (PL D); EC 2.7.8.5
7. PGP(16:0/20:1(11Z)) + Water => PG(16:0/20:1(11Z)) + Phosphate; catalyst: Phosphatidylglycerophosphatase and protein-tyrosine phosphatase 1 (PTPMT1)
8. PG(16:0/20:1(11Z)) + CDP-DG(22:0/22:0) => Cytidine monophosphate + CL(16:0/20:1(11Z)/22:0/22:0); catalyst: Probable cardiolipin synthase (CMP-forming) (CLS)

## Linked pathways
Glycolysis via Dihydroxyacetone phosphate

## References
PMID 21676256, PMID 22409430, PMID 21985965, PMID 10731132, PMID 12537568, PMID 12537572